yl_perox_manipulated (erik40021/Modeling_iGEM): Fatty Acid Biosynthesis
Organism: an organism or community that the file does not name
64 reactions.

reaction | equation | compartment | EC | gene rule | PMID
ACACT1m: acetyl CoA C acetyltransferase mitochondrial | 2 Acetyl_CoA <-> Acetoacetyl_CoA + Coenzyme_A | mitochondrion | 2.3.1.9 | - | -
ACOATAm: Acetyl CoA ACP transacylase | Acetyl_CoA + acyl carrier protein <-> Coenzyme_A + Acetyl_ACP | mitochondrion | 2.3.1.-, 2.3.1.179, 2.3.1.180 | - | -
FAS80ACPm_L: fatty acyl ACP synthase n C80ACP mitochondrial lumped reaction | 9 H + 6 Nicotinamide adenine dinucleotide phosphate reduced + Acetyl_ACP + 3 Malonyl acyl carrier protein -> 3 H2O + 6 NADP+ + 3 acyl carrier protein + 3 CO2 + Octanoyl ACP n C80ACP | mitochondrion | - | - | -
MCOATAm: Malonyl CoA ACP transacylase mitochondrial | acyl carrier protein + Malonyl_CoA <-> Coenzyme_A + Malonyl acyl carrier protein | mitochondrion | 2.3.1.-, 2.3.1.0, 2.3.1.39 | - | -
FAS100ACPm: fatty acyl ACP synthase n C100ACP mitochondrial | 3 H + 2 Nicotinamide adenine dinucleotide phosphate reduced + Malonyl acyl carrier protein + Octanoyl ACP n C80ACP -> H2O + 2 NADP+ + acyl carrier protein + CO2 + Decanoyl ACP n C100ACP | mitochondrion | - | - | -
FAS120ACPm: fatty acyl ACP synthase n C120ACP mitochondrial | 3 H + 2 Nicotinamide adenine dinucleotide phosphate reduced + Malonyl acyl carrier protein + Decanoyl ACP n C100ACP -> H2O + 2 NADP+ + acyl carrier protein + CO2 + Dodecanoyl ACP n C120ACP | mitochondrion | - | - | -
FAS140ACPm: fatty acyl ACP synthase n C140ACP mitochondrial | 3 H + 2 Nicotinamide adenine dinucleotide phosphate reduced + Dodecanoyl ACP n C120ACP + Malonyl acyl carrier protein -> H2O + 2 NADP+ + acyl carrier protein + CO2 + Myristoyl ACP n C140ACP | mitochondrion | - | - | -
FAS160ACPm: fatty acyl ACP synthase n C160ACP mitochondrial | 3 H + 2 Nicotinamide adenine dinucleotide phosphate reduced + Myristoyl ACP n C140ACP + Malonyl acyl carrier protein -> H2O + 2 NADP+ + acyl carrier protein + CO2 + Palmitoyl ACP n C160ACP | mitochondrion | - | - | -
FAS180ACPm: fatty acyl ACP synthase n C180ACP mitochondrial | 3 H + 2 Nicotinamide adenine dinucleotide phosphate reduced + Palmitoyl ACP n C160ACP + Malonyl acyl carrier protein -> H2O + 2 NADP+ + acyl carrier protein + CO2 + Octadecanoyl ACP n C180ACP | mitochondrion | - | - | -
FAS181ACPm: fatty acyl ACP synthase n C181ACP mitochondrial | 4 H + 3 Nicotinamide adenine dinucleotide phosphate reduced + Palmitoyl ACP n C160ACP + Malonyl acyl carrier protein + O2 -> 3 H2O + 3 NADP+ + acyl carrier protein + CO2 + cis octadec 11 enoyl acyl carrier protein n C181 | mitochondrion | - | - | -
FAS182ACPm: fatty acyl ACP synthase n C182ACP mitochondrial | 5 H + 4 Nicotinamide adenine dinucleotide phosphate reduced + Palmitoyl ACP n C160ACP + Malonyl acyl carrier protein + 2 O2 -> 5 H2O + 4 NADP+ + acyl carrier protein + CO2 + Octadecynoyl ACP n C182ACP | mitochondrion | - | - | -
FAS161ACPm: fatty acyl ACP synthase n C161ACP mitochondrial | 4 H + 3 Nicotinamide adenine dinucleotide phosphate reduced + Myristoyl ACP n C140ACP + Malonyl acyl carrier protein + O2 -> 3 H2O + 3 NADP+ + acyl carrier protein + CO2 + cis hexadec 9 enoyl acyl carrier protein n C161 | mitochondrion | - | - | -
FAS141ACPm: fatty acyl ACP synthase n C141ACP mitochondrial | 4 H + 3 Nicotinamide adenine dinucleotide phosphate reduced + Dodecanoyl ACP n C120ACP + Malonyl acyl carrier protein + O2 -> 3 H2O + 3 NADP+ + acyl carrier protein + CO2 + cis tetradec 7 enoyl acyl carrier protein n C141 | mitochondrion | - | - | -
ACACT1: acetyl CoA C acetyltransferase | 2 Acetyl_CoA <-> Coenzyme_A + Acetoacetyl_CoA | cytoplasm | - | - | -
ACOATA: Acetyl CoA ACP transacylase | Acetyl_CoA + acyl carrier protein <-> Coenzyme_A + Acetyl_ACP | cytoplasm | 2.3.1.-, 2.3.1.179, 2.3.1.180 | - | -
FACOAL140: fatty acid CoA ligase tetradecanoate | ATP + Coenzyme_A + tetradecanoate n C140 <-> AMP + Diphosphate + Tetradecanoyl CoA n C140CoA | cytoplasm | - | - | -
FAS160COA: fatty acyl CoA synthase n C160CoA | 3 H + 2 Nicotinamide adenine dinucleotide phosphate reduced + Malonyl_CoA + Tetradecanoyl CoA n C140CoA -> H2O + 2 NADP+ + CO2 + Coenzyme_A + Palmitoyl CoA n C160CoA | cytoplasm | 2.3.1.86 | - | -
FACOAL141: fatty acid CoA ligase tetradecenoate | ATP + Coenzyme_A + tetradecenoate n C141 -> AMP + Diphosphate + Tetradecenoyl CoA n C141CoA | cytoplasm | 6.2.1.3 | - | -
FACOAL160: fatty acid CoA ligase hexadecanoate | ATP + Coenzyme_A + Hexadecanoate n C160 -> AMP + Diphosphate + Palmitoyl CoA n C160CoA | cytoplasm | 6.2.1.3 | - | -
DESAT16: Palmitoyl CoA desaturase n C160CoA n C161CoA | H + Nicotinamide adenine dinucleotide phosphate reduced + O2 + Palmitoyl CoA n C160CoA -> 2 H2O + NADP+ + Hexadecenoyl CoA n C161CoA | cytoplasm | 1.14.19.1 | - | -
FAS180COA: fatty acyl CoA synthase n C180CoA | 3 H + 2 Nicotinamide adenine dinucleotide phosphate reduced + Malonyl_CoA + Palmitoyl CoA n C160CoA -> H2O + 2 NADP+ + CO2 + Coenzyme_A + Stearoyl CoA n C180CoA | cytoplasm | 2.3.1.86 | - | -
FACOAL161: fatty acid CoA ligase hexadecenoate | ATP + Coenzyme_A + Hexadecenoate n C161 -> AMP + Diphosphate + Hexadecenoyl CoA n C161CoA | cytoplasm | - | - | -
FACOAL180: fatty acid CoA ligase octadecanoate | ATP + Coenzyme_A + octadecanoate n C180 -> AMP + Diphosphate + Stearoyl CoA n C180CoA | cytoplasm | 6.2.1.3 | - | -
DESAT18: stearoyl CoA desaturase n C180CoA n C181CoA | H + Nicotinamide adenine dinucleotide phosphate reduced + O2 + Stearoyl CoA n C180CoA -> 2 H2O + NADP+ + Octadecenoyl CoA n C181CoA | cytoplasm | 1.14.19.1 | - | -
DESAT18_2: Oleoyl CoA desaturase n C181CoA n C182CoA | H + Nicotinamide adenine dinucleotide phosphate reduced + O2 + Octadecenoyl CoA n C181CoA -> 2 H2O + NADP+ + Octadecynoyl CoA n C182CoA | cytoplasm | - | - | -
FACOAL181: fatty acid CoA ligase octadecenoate | ATP + Coenzyme_A + octadecenoate n C181 -> AMP + Diphosphate + Octadecenoyl CoA n C181CoA | cytoplasm | - | - | -
FACOAL182: fatty acid CoA ligase octadecynoate | ATP + Coenzyme_A + octadecadienoate n C182 -> AMP + Diphosphate + Octadecynoyl CoA n C182CoA | cytoplasm | - | - | -
MCOATA: Malonyl CoA ACP transacylase | acyl carrier protein + Malonyl_CoA <-> Coenzyme_A + Malonyl acyl carrier protein | cytoplasm | 2.3.1.-, 2.3.1.0, 2.3.1.39 | - | -
DESAT14: Myristicoyl CoA desaturase n C140CoA n C141CoA | H + Nicotinamide adenine dinucleotide phosphate reduced + O2 + Tetradecanoyl CoA n C140CoA -> 2 H2O + NADP+ + Tetradecenoyl CoA n C141CoA | cytoplasm | 1.14.19.1 | - | -
ACCOACr: acetyl CoA carboxylase reversible reaction | ATP + Bicarbonate + Acetyl_CoA <-> H + Phosphate + ADP + Malonyl_CoA | cytoplasm | - | - | -
FAS100COA: fatty acyl CoA synthase n C100CoA | 3 H + 2 Nicotinamide adenine dinucleotide phosphate reduced + Malonyl_CoA + Octanoyl CoA n C80CoA -> H2O + 2 NADP+ + CO2 + Coenzyme_A + Decanoyl CoA n C100CoA | cytoplasm | 2.3.1.86 | - | -
FAS120COA: fatty acyl CoA synthase n C120CoA | 3 H + 2 Nicotinamide adenine dinucleotide phosphate reduced + Malonyl_CoA + Decanoyl CoA n C100CoA -> H2O + 2 NADP+ + CO2 + Coenzyme_A + Dodecanoyl CoA n C120CoA | cytoplasm | 2.3.1.86 | - | -
FAS140COA: fatty acyl CoA synthase n C140CoA | 3 H + 2 Nicotinamide adenine dinucleotide phosphate reduced + Malonyl_CoA + Dodecanoyl CoA n C120CoA -> H2O + 2 NADP+ + CO2 + Coenzyme_A + Tetradecanoyl CoA n C140CoA | cytoplasm | 2.3.1.86 | - | -
FAS80COA_L: fatty acyl CoA synthase n C80CoA lumped reaction | 9 H + 6 Nicotinamide adenine dinucleotide phosphate reduced + Acetyl_CoA + 3 Malonyl_CoA -> 3 H2O + 6 NADP+ + 3 CO2 + 3 Coenzyme_A + Octanoyl CoA n C80CoA | cytoplasm | 2.3.1.86 | - | -
FAS100: fatty acid synthase n C100 | 3 H + 2 Nicotinamide adenine dinucleotide phosphate reduced + Malonyl_CoA + octanoate n C80 -> H2O + 2 NADP+ + CO2 + Coenzyme_A + Decanoate n C100 | cytoplasm | 2.3.1.85 | - | -
FAS120: fatty acid synthase n C120 | 3 H + 2 Nicotinamide adenine dinucleotide phosphate reduced + Malonyl_CoA + Decanoate n C100 -> H2O + 2 NADP+ + CO2 + Coenzyme_A + Dodecanoate n C120 | cytoplasm | 2.3.1.85 | - | -
FA120ACPH: fatty acyl ACP hydrolase | H2O + Dodecanoyl ACP n C120ACP <-> H + acyl carrier protein + Dodecanoate n C120 | cytoplasm | - | - | -
FA140ACPH: fatty acyl ACP hydrolase | H2O + Myristoyl ACP n C140ACP <-> H + acyl carrier protein + tetradecanoate n C140 | cytoplasm | - | - | -
FA141ACPH: fatty acyl ACP hydrolase | H2O + cis tetradec 7 enoyl acyl carrier protein n C141 <-> H + acyl carrier protein + tetradecenoate n C141 | cytoplasm | - | - | -
FA160ACPH: fatty acyl ACP hydrolase | H2O + Palmitoyl ACP n C160ACP <-> H + acyl carrier protein + Hexadecanoate n C160 | cytoplasm | - | - | -
FA161ACPH: fatty acyl ACP hydrolase | H2O + cis hexadec 9 enoyl acyl carrier protein n C161 <-> H + acyl carrier protein + Hexadecenoate n C161 | cytoplasm | - | - | -
FA180ACPH: fatty acyl ACP hydrolase | H2O + Octadecanoyl ACP n C180ACP <-> H + acyl carrier protein + octadecanoate n C180 | cytoplasm | 3.1.2.14 | - | -
FA181ACPH: fatty acyl ACP hydrolase | H2O + cis octadec 11 enoyl acyl carrier protein n C181 <-> H + acyl carrier protein + octadecenoate n C181 | cytoplasm | 3.1.2.14 | - | -
FA182ACPH: fatty acyl ACP hydrolase | H2O + Octadecynoyl ACP n C182ACP <-> H + acyl carrier protein + octadecadienoate n C182 | cytoplasm | - | - | -
FAS240_L: fatty acid synthase n C240 lumped reaction | 9 H + 6 Nicotinamide adenine dinucleotide phosphate reduced + 3 Malonyl_CoA + octadecanoate n C180 -> 3 H2O + 6 NADP+ + 3 CO2 + 3 Coenzyme_A + tetracosanoate n C240 | cytoplasm | - | - | -
FAS260: fatty acid synthase n C260 | 3 H + 2 Nicotinamide adenine dinucleotide phosphate reduced + Malonyl_CoA + tetracosanoate n C240 -> H2O + 2 NADP+ + CO2 + Coenzyme_A + hexacosanoate n C260 | cytoplasm | - | - | -
FAS180: fatty acid synthase n C180 | 3 H + 2 Nicotinamide adenine dinucleotide phosphate reduced + Malonyl_CoA + Hexadecanoate n C160 -> H2O + 2 NADP+ + CO2 + Coenzyme_A + octadecanoate n C180 | cytoplasm | 2.3.1.85 | - | -
FAS160: fatty acid synthase n C160 | 3 H + 2 Nicotinamide adenine dinucleotide phosphate reduced + Malonyl_CoA + tetradecanoate n C140 -> H2O + 2 NADP+ + CO2 + Coenzyme_A + Hexadecanoate n C160 | cytoplasm | 2.3.1.85 | - | -
FAS140: fatty acid synthase n C140 | 3 H + 2 Nicotinamide adenine dinucleotide phosphate reduced + Malonyl_CoA + Dodecanoate n C120 -> H2O + 2 NADP+ + CO2 + Coenzyme_A + tetradecanoate n C140 | cytoplasm | 2.3.1.85 | - | -
FAS80_L: fatty acid synthase n C80 lumped reaction | 8 H + 6 Nicotinamide adenine dinucleotide phosphate reduced + Acetyl_CoA + 3 Malonyl_CoA -> 2 H2O + 6 NADP+ + 3 CO2 + 4 Coenzyme_A + octanoate n C80 | cytoplasm | 2.3.1.85 | - | -
FACOAL100p: fatty acid CoA ligase decanoate peroxisomal | Coenzyme_A + ATP + Decanoate n C100 <-> Decanoyl CoA n C100CoA + AMP + Diphosphate | peroxisome | 6.2.1.3 | - | -
FACOAL120p: fatty acid CoA ligase dodecanoate peroxisomal | Coenzyme_A + ATP + Dodecanoate n C120 <-> Dodecanoyl CoA n C120CoA + AMP + Diphosphate | peroxisome | 6.2.1.3 | - | -
FACOAL140p: fatty acid CoA ligase tetradecanoate peroxisomal | Coenzyme_A + ATP + tetradecanoate n C140 <-> Tetradecanoyl CoA n C140CoA + AMP + Diphosphate | peroxisome | - | - | -
FACOAL141p: fatty acid CoA ligase tetradecenoate peroxisomal | Coenzyme_A + ATP + tetradecenoate n C141 <-> AMP + Diphosphate + Tetradecenoyl CoA n C141CoA | peroxisome | 6.2.1.3 | - | -
FACOAL161p: fatty acid CoA ligase hexadecenoate peroxisomal | Coenzyme_A + ATP + Hexadecenoate n C161 <-> AMP + Diphosphate + Hexadecenoyl CoA n C161CoA | peroxisome | - | - | -
FACOAL240p: fatty acid CoA ligase n C240 peroxisomal | Coenzyme_A + ATP + tetracosanoate n C240 <-> tetracosanoyl CoA n C240CoA + AMP + Diphosphate | peroxisome | - | - | -
FACOAL260p: fatty acid CoA ligase n C260 peroxisomal | Coenzyme_A + ATP + hexacosanoate n C260 <-> Hexacosanoyl CoA n C260CoA + AMP + Diphosphate | peroxisome | - | - | -
FACOAL80p: fatty acid CoA ligase octanoate peroxisomal | Coenzyme_A + ATP + octanoate n C80 <-> Octanoyl CoA n C80CoA + AMP + Diphosphate | peroxisome | 6.2.1.3 | - | -
NADDPp: NAD diphosphatase peroxisomal | H2O + NAD+ -> 2 H + AMP + NMN | peroxisome | 3.6.1.22, 3.6.1.9 | - | -
NMNAT: nicotinamide nucleotide adenylyltransferase | H + ATP + NMN -> NAD+ + Diphosphate | cytoplasm | 2.7.7.1, 2.7.7.18 | - | -
FACOAL160p: fatty acid CoA ligase hexadecanoate peroxisomal | Coenzyme_A + ATP + Hexadecanoate n C160 <-> Palmitoyl CoA n C160CoA + AMP + Diphosphate | peroxisome | 6.2.1.3 | - | -
FACOAL60p: fatty acid CoA ligase hexanoate peroxisomal YL | Coenzyme_A + ATP + hexanoate <-> H + AMP + Diphosphate + hexanoyl_CoA | peroxisome | - | - | -
FACOAL40p: fatty acid CoA ligase butanoate peroxisomal | Coenzyme_A + ATP + butanoate <-> H + AMP + Diphosphate + butanoyl_CoA | peroxisome | - | - | -
Boundary reactions, extracellular, leaves the system: Dodecanoate n C120.